Pentose and glucuronate interconversions in Cereibacter sphaeroides
Subsystem of Rhodobacter_sphaeroides_metabolic_model_iRsp1095 (DanniD3/REI601M_lokaverkefni), a genome-scale metabolic model of Cereibacter sphaeroides. It holds 15 reactions and 12 genes.

- 5-Dehydro-4-deoxy-D-glucuronate <=> (4S)-4,6-Dihydroxy-2,5-dioxohexanoate in the cytosol. 5-keto-4-deoxyuronate isomerase, encoded by RSP_0482.
- 2-Dehydro-3-deoxy-D-gluconate + NAD <=> (4S)-4,6-Dihydroxy-2,5-dioxohexanoate + NADH + H in the cytosol. 2-deoxy-D-gluconate 3-dehydrogenase, encoded by RSP_0481.
- D-Glucuronate <=> D-Fructuronate in the cytosol. glucuronate isomerase, encoded by RSP_0488.
- D-Mannonate + NAD <=> D-Fructuronate + NADH + H in the cytosol. D-mannonate oxidoreductase, encoded by RSP_0480.
- D-Altronate => 2-Dehydro-3-deoxy-D-gluconate + H2O in the cytosol. altronate hydrolase, encoded by RSP_1610.
- ATP + 2-Dehydro-3-deoxy-D-gluconate <=> ADP + 2-Dehydro-3-deoxy-6-phospho-D-gluconate + H in the cytosol. 2-keto-3-deoxygluconate kinase, encoded by RSP_0490.
- D-Mannonate => 2-Dehydro-3-deoxy-D-gluconate + H2O in the cytosol. mannonate dehydratase, encoded by RSP_0773.
- D-Glucose <=> D-Fructose in the cytosol. xylose isomerase, encoded by RSP_1176.
- D-Xylose <=> D-Xylulose in the cytosol. xylose isomerase, encoded by RSP_1176.
- ATP + D-Xylulose <=> ADP + D-Xylulose5-phosphate + H in the cytosol. xylulose kinase, encoded by RSP_1177.
- Xylitol + NAD <=> D-Xylulose + NADH + H in the cytosol. ribitol 2-dehydrogenase, encoded by RSP_3704.
- Ribitol + NAD <=> D-Ribulose + NADH + H in the cytosol. ribitol 2-dehydrogenase, encoded by RSP_3704.
- ATP + D-Ribulose <=> ADP + D-Ribulose5-phosphate + H in the cytosol. D-ribulokinase, encoded by RSP_3705.
- D-Arabitol + NAD <=> D-Arabinose + NADH + H in the cytosol. ribitol 2-dehydrogenase, encoded by RSP_3704.
- D-Gluconicacid => 2-Dehydro-3-deoxy-D-gluconate + H2O in the cytosol. RXN1322, encoded by ?.